One subsystem of Pseudomonas_aeruginosa_W60856_SEED_model (liaochen1988/Source_code_for_Pseudomonas_Metabolomics_Paper), a genome-scale metabolic model of Pseudomonas aeruginosa: 4 reactions and 6 genes.
The model file names no subsystems; reactions are grouped by the subsystem or pathway that their identifiers have in BiGG, VMH, KEGG or MetaCyc, so a group may be only a fragment of its pathway.

reaction | equation | compartment | EC | gene rule | PMID
AMP sulfite acceptor oxidoreductase adenosine 5 phosphosulfate forming | APS + FADH2 => FAD + AMP + 2 H+ + Sulfite | cytosol_0 | 1.8.99.2 | fig|287.6620.peg.3552 and fig|287.6620.peg.3553 | -
thiosulfate:cyanide sulfurtranserase | HCN + H2S2O3 <=> H+ + Sulfite + Thiocyanate | cytosol_0 | 2.8.1.1 | fig|287.6620.peg.634 | -
hydrogen-sulfide:NADP+ oxidoreductase | 3 H2O + 3 NADP + H2S <=> 3 NADPH + 3 H+ + Sulfite | cytosol_0 | 1.8.1.2, 1.8.2.2 | (fig|287.6620.peg.901 or fig|287.6620.peg.4056) and unknown gene | -
adenosine 3 5 bisphosphate sulfite oxidized thioredoxin oxidoreductase 3 phosphoadenosine 5 phosphosulfate forming | 3-phosphoadenylylsulfate + trdrd => Adenosine 3-5-bisphosphate + H+ + Sulfite + trdox | cytosol_0 | 1.8.4.8 | fig|287.6620.peg.4146 and unknown gene | -

Genes: fig|287.6620.peg.3552, fig|287.6620.peg.3553, fig|287.6620.peg.634, fig|287.6620.peg.4146, fig|287.6620.peg.901, fig|287.6620.peg.4056

Subsystem: Sulfur metabolism